Lactobacillus salivarius strain KLA005 (Tjmoutinho/Lactobacillus): Atrazine degradation
Organism: Ligilactobacillus salivarius
4 reactions and 3 genes.
The model file names no subsystems; reactions are grouped by the subsystem or pathway that their identifiers have in BiGG, VMH, KEGG or MetaCyc, so a group may be only a fragment of its pathway.

1. rxn04779, EC 3.5.4.-
   H2O + H+ + Cyromazine ⇌ NH3 + N-Cyclopropylammeline  (cytosol)
   Genes: 1624__SBML_DOTeSBML_DOT__peg_._453

2. rxn04780, EC 3.5.4.-
   H2O + H+ + N-Cyclopropylammeline ⇌ NH3 + N-Cyclopropylammelide  (cytosol)
   Genes: 1624__SBML_DOTeSBML_DOT__peg_._453

3. rxn04781, EC 3.5.4.-
   H2O + H+ + N-Cyclopropylammelide ⇌ Cyanuric acid + Cyclopropylamine  (cytosol)
   Genes: 1624__SBML_DOTeSBML_DOT__peg_._453

4. biuret amidohydrolase, EC 3.5.1.84
   H2O + Biuret ⇌ NH3 + Allophanate  (cytosol)
   Genes: 1624__SBML_DOTeSBML_DOT__peg_._1971 or 1624__SBML_DOTeSBML_DOT__peg_._881